One subsystem of AGORA2 Erysipelotrichaceae nov ERR1022333, a genome-scale metabolic model of Erysipelotrichaceae nov ERR1022333, version 2.01: 6 reactions and 4 genes.

- dCMP + H2O + H+ ⇌ dUMP + Ammonium in the cytosol. DCMP Deaminase (EC 3.5.4.12), encoded by ERR1022333.contigs.RAST.CDS.1634.
- Deoxycytidine + H2O + H+ → Deoxyuridine + Ammonium in the cytosol. Deoxycytidine Deaminase (EC 3.5.4.5), encoded by ERR1022333.contigs.RAST.CDS.2539.
- dUTP + H2O → dUMP + H+ + Diphosphate in the cytosol. DUTP Diphosphatase (EC 3.6.1.-, 3.6.1.23, 3.6.1.9), encoded by ERR1022333.contigs.RAST.CDS.702.
- Cytidine + H2O + H+ → Ammonium + Uridine in the cytosol. Cytidine Deaminase (EC 3.5.4.5), encoded by ERR1022333.contigs.RAST.CDS.2539.
- phosphate + Uridine ⇌ alpha-D-Ribose 1-phosphate + uracil in the cytosol. Pyrimidine-Nucleoside Phosphorylase (Uracil) (EC 2.4.2.2, 2.4.2.3), encoded by ERR1022333.contigs.RAST.CDS.642.
- cytosine + alpha-D-Ribose 1-phosphate ⇌ Cytidine + phosphate in the cytosol. pyrimidine nucleoside phosphorylase cytosine (EC 2.4.2.2), encoded by ERR1022333.contigs.RAST.CDS.642.

Genes: ERR1022333.contigs.RAST.CDS.2539, ERR1022333.contigs.RAST.CDS.1634, ERR1022333.contigs.RAST.CDS.702, ERR1022333.contigs.RAST.CDS.642

Subsystem: Pyrimidine catabolism